Lipoic Acid Metabolism (SMP0383983)

Organism: Escherichia coli E24377A
Category: Metabolite Pathway / Metabolic
Propagated by homology from SMP0000793

Description
Lipoic acid metabolism starts with caprylic acid being introduced into the cytoplasm, however, no transporter has been identified yet. i) Once caprylic acid is in the cytoplasm, it can react with a holo-acp through an ATP-driven 2-acylglycerophosphoethanolamine acyltransferase/acyl-ACP synthetase resulting in pyrophosphate, AMP, and octanoyl-[acp]. The latter compound can also be obtained from palmitate biosynthesis. ii) Octanoyl-acp then interacts with a lipoyl-carrier protein L-lysine through an octanoyltransferase resulting in a hydrogen ion, a holo-acyl-acp, and an N6-(octanoyl)lysine. iii) N6-(octanoyl)lysine reacts with an S-adenosylmethionine, a sulfurated[sulfur carrier], and a reduced ferredoxin through a lipoate-protein ligase A, resulting in a 5-deoxyadenosine, an L-methionine, an unsulfurated [sulfur carrier], oxidized ferredoxin, and protein N6-(octanoyl)lysine. Caprylic acid can also interact with ATP and a lipoyl-carrier protein-L-lysine through a lipoate-protein ligase A resulting in an AMP, pyrophosphate, hydrogen ion, and protein N6-(octanoyl)lysine. The latter compound reacts with an S-adenosylmethionine, a sulfurated[sulfur carrier] and a reduced ferredoxin through a lipoate-protein ligase A, resulting in a 5-deoxyadenosine, an L-methionine, an unsulfurated [sulfur carrier], oxidized ferredoxin, and a protein N6-(octanoyl)lysine. R-Lipoic acid can be absorbed from the environment, as seen in studies by Morris TW. In this pathway, the lipoyl-protein ligase LplA utilizes pre-existing lipoate that has been imported from outside the cell, and thus catalyzes a salvage pathway. Lipoic acid interacts with ATP and hydrogen ion through a lipoyl-protein ligase A, resulting in a pyrophosphate and a lipoyl-AMP (lipoyl-adenylate). This compound then interacts with a lipoyl-carrier protein-L-lysine through a lipoate-protein ligase A resulting in an AMP, a hydrogen ion, and a protein N6-(lipoyl) lysine. It has been suggested that the conversion of octanoylated-domains into lipoylated ones described in this pathway may be a type of a repair pathway, activated only if the other lipoate biosynthetic pathways are malfunctioning.

References
PMID 8002607, PMID 8206909, PMID 7610040, PMID 8300626, PMID 9278503, PMID 16738553, PMID 8444795, PMID 8905232